Aromatic Compounds Degradation, B Ketoadipate pathway in an organism or community that the file does not name
Subsystem of SRR9206217.asm1 (Gibbons-Lab/2021_microbiome_course_data), a genome-scale metabolic model of an organism or community that the file does not name. It holds 5 reactions.
The model file names no subsystems; reactions are grouped by the subsystem or pathway that their identifiers have in BiGG, VMH, KEGG or MetaCyc, so a group may be only a fragment of its pathway.

reaction | equation | compartment | EC | gene rule | PMID
DHSKDH: Dehydroshikimate dehydratase | 3-Dehydroshikimate => 3,4-Dihydroxybenzoate + H2O | cytosol | 4.2.1.118 | - | -
PCADYOX: Protocatechuate 3 4 dioxygenase | 3,4-Dihydroxybenzoate + O2 => Cis,cis-Butadiene-1,2,4-tricarboxylate + 2 H+ | cytosol | 1.13.11.3 | - | -
MUCCY_kt: 3 carboxy cis cis muconate cycloisomerase | Cis,cis-Butadiene-1,2,4-tricarboxylate + H+ => 4-Carboxymuconolactone | cytosol | 5.5.1.2 | - | -
OXOAEL: 3-oxoadipate enol-lactone hydrolase | 5-Oxo-4,5-dihydrofuran-2-acetate + H2O => 3-Oxoadipate + H+ | cytosol | 3.1.1.24 | - | -
3OADPCOAT: 3-oxoadipate CoA-transferase | 3-Oxoadipate + Succinyl-CoA => 3-Oxoadipyl-CoA + Succinate | cytosol | 2.8.3.6 | - | -